One subsystem of AGORA2 Klebsiella pneumoniae VAKPC297, a genome-scale metabolic model of Klebsiella pneumoniae VAKPC297, version 2.01: 492 reactions (part 2 of 2).
Reactions are grouped by the subsystem they have in other AGORA2 strains.

246. Glycylproline diffusion extracellular to periplasm
   Glycylproline [extracellular] ⇌ Glycylproline [periplasm]

247. Glycyl-L-proline transport via ABC system, periplasmatic
   ATP [cytoplasm] + Glycylproline [periplasm] + H2O [cytoplasm] → ADP [cytoplasm] + Glycylproline [cytoplasm] + H+ [cytoplasm] + phosphate [cytoplasm]

248. Glycyl-L-tyrosine diffusion extracellular to periplasm
   Glycyl-L-tyrosine [extracellular] ⇌ Glycyl-L-tyrosine [periplasm]

249. Glycyl-L-tyrosine transport via ABC system, periplasmatic
   ATP [cytoplasm] + Glycyl-L-tyrosine [periplasm] + H2O [cytoplasm] → ADP [cytoplasm] + Glycyl-L-tyrosine [cytoplasm] + H+ [cytoplasm] + phosphate [cytoplasm]

250. Glycine diffusion extracellular to periplasm
   Glycine [extracellular] ⇌ Glycine [periplasm]

251. Glycine Reversible Transport via Proton Symport, periplasmatic
   Glycine [periplasm] + H+ [periplasm] ⇌ Glycine [cytoplasm] + H+ [cytoplasm]

252. Guanosine diffusion extracellular to periplasm
   Guanosine [extracellular] ⇌ Guanosine [periplasm]

253. Guanosine Transport in via Proton Symport Reversible, periplasmatic
   Guanosine [periplasm] + H+ [periplasm] ⇌ Guanosine [cytoplasm] + H+ [cytoplasm]

254. Water diffusion extracellular to periplasm
   H2O [extracellular] ⇌ H2O [periplasm]

255. H2O Transport via Diffusion, periplasmatic
   H2O [periplasm] ⇌ H2O [cytoplasm]

256. hydrogen transport, periplasmatic
   Hydrogen [cytoplasm] ⇌ Hydrogen [periplasm]

257. Hydrogen diffusion extracellular to periplasm
   Hydrogen [extracellular] ⇌ Hydrogen [periplasm]

258. Hexadecanoate (n-C16:0) diffusion extracellular to periplasm
   Hexadecanoate (n-C16:0) [extracellular] ⇌ Hexadecanoate (n-C16:0) [periplasm]

259. Hexadecanoate transport via proton symport, periplasmatic
   H+ [periplasm] + Hexadecanoate (n-C16:0) [periplasm] → H+ [cytoplasm] + Hexadecanoate (n-C16:0) [cytoplasm]

260. hexanesulfonate diffusion extracellular to periplasm
   hexanesulfonate [extracellular] ⇌ hexanesulfonate [periplasm]

261. hexanesulfonate transport via ABC system, periplasmatic
   ATP [cytoplasm] + H2O [cytoplasm] + hexanesulfonate [periplasm] → ADP [cytoplasm] + H+ [cytoplasm] + hexanesulfonate [cytoplasm] + phosphate [cytoplasm]

262. Mercury (Hg+2) ABC transporter, periplasmatic
   ATP [cytoplasm] + H2O [cytoplasm] + Hg2+ [cytoplasm] → ADP [cytoplasm] + H+ [cytoplasm] + Hg2+ [periplasm] + phosphate [cytoplasm]

263. Hg2+ diffusion extracellular to periplasm
   Hg2+ [extracellular] ⇌ Hg2+ [periplasm]

264. L-histidine diffusion extracellular to periplasm
   L-histidine [extracellular] ⇌ L-histidine [periplasm]

265. Transport of L-Histidine by Y+ Transporter, periplasmatic
   L-histidine [cytoplasm] ⇌ L-histidine [periplasm]

266. L-histidine transport via ABC system, periplasmatic, EC 3.6.3.21
   ATP [cytoplasm] + H2O [cytoplasm] + L-histidine [periplasm] → ADP [cytoplasm] + H+ [cytoplasm] + L-histidine [cytoplasm] + phosphate [cytoplasm]

267. L histidine transport in via proton symport, periplasmatic
   H+ [periplasm] + L-histidine [periplasm] → H+ [cytoplasm] + L-histidine [cytoplasm]

268. Hypoxanthine diffusion extracellular to periplasm
   Hypoxanthine [extracellular] ⇌ Hypoxanthine [periplasm]

269. Hypoxanthine transport irreversible, periplasmatic
   Hypoxanthine [periplasm] → Hypoxanthine [cytoplasm]

270. proton diffusion extracellular to periplasm
   H+ [extracellular] ⇌ H+ [periplasm]

271. L-isoleucine diffusion extracellular to periplasm
   L-isoleucine [extracellular] ⇌ L-isoleucine [periplasm]

272. L-isoleucine transport via ABC system, periplasmatic
   ATP [cytoplasm] + H2O [cytoplasm] + L-isoleucine [periplasm] → ADP [cytoplasm] + H+ [cytoplasm] + L-isoleucine [cytoplasm] + phosphate [cytoplasm]

273. L-isoleucine reversible transport via proton symport, periplasmatic
   H+ [periplasm] + L-isoleucine [periplasm] ⇌ H+ [cytoplasm] + L-isoleucine [cytoplasm]

274. Transport of L-Isoleucine  via Sodium Symport, periplasmatic
   L-isoleucine [periplasm] + Sodium [periplasm] → L-isoleucine [cytoplasm] + Sodium [cytoplasm]

275. myo-inositol diffusion extracellular to periplasm
   myo-inositol [extracellular] ⇌ myo-inositol [periplasm]

276. Transport of Inositol via Proton Symport, periplasmatic
   H+ [periplasm] + myo-inositol [periplasm] ⇌ H+ [cytoplasm] + myo-inositol [cytoplasm]

277. Inosine diffusion extracellular to periplasm
   Inosine [extracellular] ⇌ Inosine [periplasm]

278. Inosine Transport in via Proton Symport, Reversible, periplasmatic
   H+ [periplasm] + Inosine [periplasm] ⇌ H+ [cytoplasm] + Inosine [cytoplasm]

279. Isethionic acid diffusion extracellular to periplasm
   Isethionic acid [extracellular] ⇌ Isethionic acid [periplasm]

280. isethionate transport via ABC system, periplasmatic
   ATP [cytoplasm] + H2O [cytoplasm] + Isethionic acid [periplasm] → ADP [cytoplasm] + H+ [cytoplasm] + Isethionic acid [cytoplasm] + phosphate [cytoplasm]

281. Isoniazid diffusion extracellular to periplasm
   Isoniazid [extracellular] ⇌ Isoniazid [periplasm]

282. Isoniazid permease, periplasmatic
   Isoniazid [periplasm] ⇌ Isoniazid [cytoplasm]

283. Kestopentaose (4 fru, 1 glc inulin-type fructo-oligosaccharide) diffusion extracellular to periplasm
   Kestopentaose (4 fru, 1 glc inulin-type fructo-oligosaccharide) [extracellular] ⇌ Kestopentaose (4 fru, 1 glc inulin-type fructo-oligosaccharide) [periplasm]

284. Kestotetraose (3 fru, 1 glc inulin-type fructo-oligosaccharide) diffusion extracellular to periplasm
   Kestotetraose (3 fru, 1 glc inulin-type fructo-oligosaccharide) [extracellular] ⇌ Kestotetraose (3 fru, 1 glc inulin-type fructo-oligosaccharide) [periplasm]

285. Kestose (2 fru, 1 glc inulin-type fructo-oligosaccharide) diffusion extracellular to periplasm
   Kestose (2 fru, 1 glc inulin-type fructo-oligosaccharide) [extracellular] ⇌ Kestose (2 fru, 1 glc inulin-type fructo-oligosaccharide) [periplasm]

286. potassium diffusion extracellular to periplasm
   potassium [extracellular] ⇌ potassium [periplasm]

287. potassium transport via uniport reversible (facilitated diffusion), periplasmatic
   potassium [periplasm] ⇌ potassium [cytoplasm]

288. potassium proton antiporter irreversible, periplasmatic
   H+ [periplasm] + potassium [cytoplasm] → H+ [cytoplasm] + potassium [periplasm]

289. Lactulose diffusion extracellular to periplasm
   Lactulose [extracellular] ⇌ Lactulose [periplasm]

290. Lactulose transport via proton symport, periplasmatic
   H+ [periplasm] + Lactulose [periplasm] ⇌ H+ [cytoplasm] + Lactulose [cytoplasm]

291. D-lactate diffusion extracellular to periplasm
   D-lactate [extracellular] ⇌ D-lactate [periplasm]

292. D-Lactate Transport via Proton Symport, periplasmatic
   H+ [periplasm] + D-lactate [periplasm] ⇌ H+ [cytoplasm] + D-lactate [cytoplasm]

293. L-lactate diffusion extracellular to periplasm
   L-lactate [extracellular] ⇌ L-lactate [periplasm]

294. L-Lactate Reversible Transport via Proton Symport, periplasmatic
   H+ [periplasm] + L-lactate [periplasm] ⇌ H+ [cytoplasm] + L-lactate [cytoplasm]

295. Lactose diffusion extracellular to periplasm
   Lactose [extracellular] ⇌ Lactose [periplasm]

296. lactose transport via ABC system (import), periplasmatic
   ATP [cytoplasm] + H2O [cytoplasm] + Lactose [periplasm] → ADP [cytoplasm] + H+ [cytoplasm] + Lactose [cytoplasm] + phosphate [cytoplasm]

297. Lactose transport via proton symport, periplasmatic
   H+ [periplasm] + Lactose [periplasm] ⇌ H+ [cytoplasm] + Lactose [cytoplasm]

298. L-cysteate(1-) diffusion extracellular to periplasm
   L-cysteate(1-) [extracellular] ⇌ L-cysteate(1-) [periplasm]

299. L-cysteate transport via ABC system, periplasmatic
   L-cysteate(1-) [periplasm] + ATP [cytoplasm] + H2O [cytoplasm] → L-cysteate(1-) [cytoplasm] + ADP [cytoplasm] + H+ [cytoplasm] + phosphate [cytoplasm]

300. L-leucine diffusion extracellular to periplasm
   L-leucine [extracellular] ⇌ L-leucine [periplasm]

301. L-leucine transport via ABC system, periplasmatic
   ATP [cytoplasm] + H2O [cytoplasm] + L-leucine [periplasm] → ADP [cytoplasm] + H+ [cytoplasm] + L-leucine [cytoplasm] + phosphate [cytoplasm]

302. L-leucine reversible transport via proton symport, periplasmatic
   H+ [periplasm] + L-leucine [periplasm] ⇌ H+ [cytoplasm] + L-leucine [cytoplasm]

303. Transport of L-Leucine via Sodium Symport, periplasmatic
   L-leucine [periplasm] + Sodium [periplasm] → L-leucine [cytoplasm] + Sodium [cytoplasm]

304. Glycodeoxycholic Acid diffusion extracellular to periplasm
   Glycodeoxycholic Acid [extracellular] ⇌ Glycodeoxycholic Acid [periplasm]

305. Maltohexaose diffusion extracellular to periplasm
   Maltohexaose [extracellular] ⇌ Maltohexaose [periplasm]

306. maltohexaose transport via ABC system, periplasmatic
   ATP [cytoplasm] + H2O [cytoplasm] + Maltohexaose [periplasm] → ADP [cytoplasm] + H+ [cytoplasm] + Maltohexaose [cytoplasm] + phosphate [cytoplasm]

307. maltotriose diffusion extracellular to periplasm
   maltotriose [extracellular] ⇌ maltotriose [periplasm]

308. Maltotriose transport via ABC system, periplasmatic, EC 3.6.3
   ATP [cytoplasm] + H2O [cytoplasm] + maltotriose [periplasm] → ADP [cytoplasm] + H+ [cytoplasm] + maltotriose [cytoplasm] + phosphate [cytoplasm]

309. Maltose diffusion extracellular to periplasm
   Maltose [extracellular] ⇌ Maltose [periplasm]

310. maltose transport via ABC system, periplasmatic, EC 3.6.3.19
   ATP [cytoplasm] + H2O [cytoplasm] + Maltose [periplasm] → ADP [cytoplasm] + H+ [cytoplasm] + Maltose [cytoplasm] + phosphate [cytoplasm]

311. maltose transport via PEP:Pyr PTS, periplasmatic
   Maltose [periplasm] + Phosphoenolpyruvate [cytoplasm] → Maltose 6-phosphate [cytoplasm] + Pyruvate [cytoplasm]

312. (S)-malate(2-) diffusion extracellular to periplasm
   L-malate [extracellular] ⇌ L-malate [periplasm]

313. na1[c]/malate symporter, periplasmatic
   L-malate [periplasm] + Sodium [periplasm] ⇌ L-malate [cytoplasm] + Sodium [cytoplasm]

314. L-malate reversible transport via proton symport, periplasmatic
   H+ [periplasm] + L-malate [periplasm] ⇌ H+ [cytoplasm] + L-malate [cytoplasm]

315. Malate transport via proton symport (2 H), periplasmatic
   2 H+ [periplasm] + L-malate [periplasm] → 2 H+ [cytoplasm] + L-malate [cytoplasm]

316. D-Mannose 6-phosphate diffusion extracellular to periplasm
   D-Mannose 6-phosphate [extracellular] ⇌ D-Mannose 6-phosphate [periplasm]

317. Mannose-6-phosphate transport via phosphate antiport, periplasmatic
   D-Mannose 6-phosphate [periplasm] + 2 phosphate [cytoplasm] → D-Mannose 6-phosphate [cytoplasm] + 2 phosphate [periplasm]

318. mannotriose (beta-1,4) diffusion extracellular to periplasm
   mannotriose (beta-1,4) [extracellular] ⇌ mannotriose (beta-1,4) [periplasm]

319. mannotriose transport via ABC transporter, periplasmatic
   ATP [cytoplasm] + H2O [cytoplasm] + mannotriose (beta-1,4) [periplasm] → ADP [cytoplasm] + H+ [cytoplasm] + mannotriose (beta-1,4) [cytoplasm] + phosphate [cytoplasm]

320. D-Mannose diffusion extracellular to periplasm
   D-Mannose [extracellular] ⇌ D-Mannose [periplasm]

321. mannose transport via ABC transporter, periplasmatic
   ATP [cytoplasm] + H2O [cytoplasm] + D-Mannose [periplasm] → ADP [cytoplasm] + H+ [cytoplasm] + D-Mannose [cytoplasm] + phosphate [cytoplasm]

322. D-mannose transport via PEP:Pyr PTS, periplasmatic
   D-Mannose [periplasm] + Phosphoenolpyruvate [cytoplasm] → D-Mannose 6-phosphate [cytoplasm] + Pyruvate [cytoplasm]

323. Melibiose diffusion extracellular to periplasm
   Melibiose [extracellular] ⇌ Melibiose [periplasm]

324. melibiose transport via ABC system (import), periplasmatic
   ATP [cytoplasm] + H2O [cytoplasm] + Melibiose [periplasm] → ADP [cytoplasm] + H+ [cytoplasm] + Melibiose [cytoplasm] + phosphate [cytoplasm]

325. Melibiose transport in via symport, reversible, periplasmatic
   H+ [periplasm] + Melibiose [periplasm] ⇌ H+ [cytoplasm] + Melibiose [cytoplasm]

326. methanol diffusion extracellular to periplasm
   methanol [extracellular] ⇌ methanol [periplasm]

327. Methanol Diffusion, periplasmatic
   methanol [periplasm] ⇌ methanol [cytoplasm]

328. L-methionyl-L-alanine diffusion extracellular to periplasm
   L-methionyl-L-alanine [extracellular] ⇌ L-methionyl-L-alanine [periplasm]

329. L-methionyl-L-alanine transport via ABC system, periplasmatic
   ATP [cytoplasm] + H2O [cytoplasm] + L-methionyl-L-alanine [periplasm] → ADP [cytoplasm] + H+ [cytoplasm] + L-methionyl-L-alanine [cytoplasm] + phosphate [cytoplasm]

330. L-methionine-R-sulfoxide diffusion extracellular to periplasm
   L-methionine-R-sulfoxide [extracellular] ⇌ L-methionine-R-sulfoxide [periplasm]

331. L-methionine R-oxide transport via ABC system, periplasmatic
   ATP [cytoplasm] + H2O [cytoplasm] + L-methionine-R-sulfoxide [periplasm] → ADP [cytoplasm] + H+ [cytoplasm] + L-methionine-R-sulfoxide [cytoplasm] + phosphate [cytoplasm]

332. L-Methionine Sulfoxide diffusion extracellular to periplasm
   L-Methionine Sulfoxide [extracellular] ⇌ L-Methionine Sulfoxide [periplasm]

333. L-methionine S-oxide transport via ABC system, periplasmatic
   ATP [cytoplasm] + H2O [cytoplasm] + L-Methionine Sulfoxide [periplasm] → ADP [cytoplasm] + H+ [cytoplasm] + L-Methionine Sulfoxide [cytoplasm] + phosphate [cytoplasm]

334. D-Methionine diffusion extracellular to periplasm
   D-Methionine [extracellular] ⇌ D-Methionine [periplasm]

335. D-methionine transport via ABC system, periplasmatic
   ATP [cytoplasm] + H2O [cytoplasm] + D-Methionine [periplasm] → ADP [cytoplasm] + H+ [cytoplasm] + D-Methionine [cytoplasm] + phosphate [cytoplasm]

336. L-methionine diffusion extracellular to periplasm
   L-methionine [extracellular] ⇌ L-methionine [periplasm]

337. L-methionine transport via ABC system, periplasmatic
   ATP [cytoplasm] + H2O [cytoplasm] + L-methionine [periplasm] → ADP [cytoplasm] + H+ [cytoplasm] + L-methionine [cytoplasm] + phosphate [cytoplasm]

338. magnesium diffusion extracellular to periplasm
   magnesium [extracellular] ⇌ magnesium [periplasm]

339. magnesium transport via ABC system, periplasmatic
   ATP [cytoplasm] + H2O [cytoplasm] + magnesium [periplasm] → ADP [cytoplasm] + H+ [cytoplasm] + magnesium [cytoplasm] + phosphate [cytoplasm]

340. magnesium transport in/out via permease (no H+), periplasmatic
   magnesium [cytoplasm] ⇌ magnesium [periplasm]

341. Menaquinone Secretion/ Uptake (Menaquinone 8), periplasmatic
   Menaquinone 8 [cytoplasm] ⇌ Menaquinone 8 [periplasm]

342. Menaquinone 8 diffusion extracellular to periplasm
   Menaquinone 8 [extracellular] ⇌ Menaquinone 8 [periplasm]

343. Facilitated Diffusion via Aquaporin into Extracellular Space, periplasmatic
   methylammonium [cytoplasm] ⇌ methylammonium [periplasm]

344. methylammonium diffusion extracellular to periplasm
   methylammonium [extracellular] ⇌ methylammonium [periplasm]

345. Mn2+ diffusion extracellular to periplasm
   Mn2+ [extracellular] ⇌ Mn2+ [periplasm]

346. manganese transport via ABC system, periplasmatic
   ATP [cytoplasm] + H2O [cytoplasm] + Mn2+ [periplasm] → ADP [cytoplasm] + H+ [cytoplasm] + Mn2+ [cytoplasm] + phosphate [cytoplasm]

347. manganese transport in via proton symport, periplasmatic
   H+ [periplasm] + Mn2+ [periplasm] → H+ [cytoplasm] + Mn2+ [cytoplasm]

348. D-Mannitol diffusion extracellular to periplasm
   D-Mannitol [extracellular] ⇌ D-Mannitol [periplasm]

349. mannitol transport via PEP:Pyr PTS, periplasmatic
   D-Mannitol [periplasm] + Phosphoenolpyruvate [cytoplasm] → D-Mannitol 1-phosphate [cytoplasm] + Pyruvate [cytoplasm]

350. 3-(n-Morpholino)Propanesulfonic Acid diffusion extracellular to periplasm
   3-(n-Morpholino)Propanesulfonic Acid [extracellular] ⇌ 3-(n-Morpholino)Propanesulfonic Acid [periplasm]

351. MOPS transport via ABC system, periplasmatic
   ATP [cytoplasm] + H2O [cytoplasm] + 3-(n-Morpholino)Propanesulfonic Acid [periplasm] → ADP [cytoplasm] + H+ [cytoplasm] + 3-(n-Morpholino)Propanesulfonic Acid [cytoplasm] + phosphate [cytoplasm]

352. methanesulfonate diffusion extracellular to periplasm
   methanesulfonate [extracellular] ⇌ methanesulfonate [periplasm]

353. methanesulfonate transport via ABC system (periplasm), periplasmatic
   ATP [cytoplasm] + H2O [cytoplasm] + methanesulfonate [periplasm] → ADP [cytoplasm] + H+ [cytoplasm] + methanesulfonate [cytoplasm] + phosphate [cytoplasm]

354. Sodium diffusion extracellular to periplasm
   Sodium [extracellular] ⇌ Sodium [periplasm]

355. Nicotinic acid transport by proton symport reversible, periplasmatic
   H+ [cytoplasm] + Nicotinate [cytoplasm] ⇌ H+ [periplasm] + Nicotinate [periplasm]

356. Nicotinate diffusion extracellular to periplasm
   Nicotinate [extracellular] ⇌ Nicotinate [periplasm]

357. sodium transport out via proton antiport, periplasmatic
   H+ [periplasm] + Sodium [cytoplasm] → H+ [cytoplasm] + Sodium [periplasm]

358. Nicotinamide transport by proton symport reversible, periplasmatic
   H+ [cytoplasm] + Nicotinamide [cytoplasm] ⇌ H+ [periplasm] + Nicotinamide [periplasm]

359. Nicotinamide diffusion extracellular to periplasm
   Nicotinamide [extracellular] ⇌ Nicotinamide [periplasm]

360. Nitrosochloramphenicol diffusion extracellular to periplasm
   Nitrosochloramphenicol [extracellular] ⇌ Nitrosochloramphenicol [periplasm]

361. Transport of Ammonium ion, periplasmatic
   Ammonium [periplasm] ⇌ Ammonium [cytoplasm]

362. Ammonium diffusion extracellular to periplasm
   Ammonium [extracellular] ⇌ Ammonium [periplasm]

363. nickel diffusion extracellular to periplasm
   nickel [extracellular] ⇌ nickel [periplasm]

364. nickel transport via ABC system, periplasmatic
   ATP [cytoplasm] + H2O [cytoplasm] + nickel [periplasm] → ADP [cytoplasm] + H+ [cytoplasm] + nickel [cytoplasm] + phosphate [cytoplasm]

365. NMN diffusion extracellular to periplasm
   NMN [extracellular] ⇌ NMN [periplasm]

366. NMN permease, periplasmatic
   NMN [periplasm] → NMN [cytoplasm]

367. Nitrite diffusion extracellular to periplasm
   Nitrite [extracellular] ⇌ Nitrite [periplasm]

368. nitrite transport in via proton symport, reversible, periplasmatic
   H+ [periplasm] + Nitrite [periplasm] ⇌ H+ [cytoplasm] + Nitrite [cytoplasm]

369. nitrate transport in via nitrite antiport, periplasmatic
   Nitrite [cytoplasm] + Nitrate [periplasm] → Nitrite [periplasm] + Nitrate [cytoplasm]

370. Nitrate diffusion extracellular to periplasm
   Nitrate [extracellular] ⇌ Nitrate [periplasm]

371. nitrate transport via ABC system, periplasmatic, EC 3.6.3.26
   ATP [cytoplasm] + H2O [cytoplasm] + Nitrate [periplasm] → ADP [cytoplasm] + H+ [cytoplasm] + Nitrate [cytoplasm] + phosphate [cytoplasm]

372. nitrate transport in via proton symport, periplasmatic
   H+ [periplasm] + Nitrate [periplasm] → H+ [cytoplasm] + Nitrate [cytoplasm]

373. Nitrazepam, Benzalin, Neozepam diffusion extracellular to periplasm
   Nitrazepam, Benzalin, Neozepam [extracellular] ⇌ Nitrazepam, Benzalin, Neozepam [periplasm]

374. O2 transport in via diffusion, periplasmatic
   O2 [periplasm] → O2 [cytoplasm]

375. O2 diffusion extracellular to periplasm
   O2 [extracellular] ⇌ O2 [periplasm]

376. octadecanoate (n-C18:0) diffusion extracellular to periplasm
   octadecanoate (n-C18:0) [extracellular] ⇌ octadecanoate (n-C18:0) [periplasm]

377. Octadecanoate transport via proton symport, periplasmatic
   H+ [periplasm] + octadecanoate (n-C18:0) [periplasm] → H+ [cytoplasm] + octadecanoate (n-C18:0) [cytoplasm]

378. Oxalate secretion by diffusion, periplasmatic
   oxalate(2-) [cytoplasm] → oxalate(2-) [periplasm]

379. oxalate(2-) diffusion extracellular to periplasm
   oxalate(2-) [extracellular] ⇌ oxalate(2-) [periplasm]

380. Lead diffusion extracellular to periplasm
   Lead [extracellular] ⇌ Lead [periplasm]

381. Lead (Pb+2) ABC transporter, periplasmatic
   ATP [cytoplasm] + H2O [cytoplasm] + Lead [cytoplasm] → ADP [cytoplasm] + H+ [cytoplasm] + Lead [periplasm] + phosphate [cytoplasm]

382. p-Cresol diffusion extracellular to periplasm
   p-Cresol [extracellular] ⇌ p-Cresol [periplasm]

383. p-cresol transport via proton symport, periplasmatic
   H+ [periplasm] + p-Cresol [periplasm] ⇌ H+ [cytoplasm] + p-Cresol [cytoplasm]

384. Protoheme diffusion extracellular to periplasm
   Protoheme [extracellular] ⇌ Protoheme [periplasm]

385. Heme transport via ABC system, periplasmatic
   ATP [cytoplasm] + H2O [cytoplasm] + Protoheme [periplasm] → ADP [cytoplasm] + H+ [cytoplasm] + Protoheme [cytoplasm] + phosphate [cytoplasm]

386. L-phenylalanine diffusion extracellular to periplasm
   L-phenylalanine [extracellular] ⇌ L-phenylalanine [periplasm]

387. L-phenylalanine transport via proton symport, periplasmatic
   H+ [periplasm] + L-phenylalanine [periplasm] → H+ [cytoplasm] + L-phenylalanine [cytoplasm]

388. Transport of L-Phenylalanine  via Diffusion, periplasmatic
   L-phenylalanine [periplasm] ⇌ L-phenylalanine [cytoplasm]

389. Pimelate diffusion extracellular to periplasm
   Pimelate [extracellular] ⇌ Pimelate [periplasm]

390. pimelate transport via diffusion, reversible, periplasmatic
   Pimelate [periplasm] ⇌ Pimelate [cytoplasm]

391. phosphate transport via ABC system, periplasmatic
   ATP [cytoplasm] + H2O [cytoplasm] + phosphate [periplasm] → ADP [cytoplasm] + H+ [cytoplasm] + 2 phosphate [cytoplasm]

392. PIt6b irreversible, periplasmatic
   H+ [periplasm] + phosphate [periplasm] → H+ [cytoplasm] + phosphate [cytoplasm]

393. PIt7ir, periplasmatic
   3 Sodium [periplasm] + phosphate [periplasm] → 3 Sodium [cytoplasm] + phosphate [cytoplasm]

394. hydrogenphosphate diffusion extracellular to periplasm
   phosphate [extracellular] ⇌ phosphate [periplasm]

395. (R)-Pantothenate diffusion extracellular to periplasm
   (R)-Pantothenate [extracellular] ⇌ (R)-Pantothenate [periplasm]

396. Pantothenate sodium symporter, periplasmatic
   Sodium [periplasm] + (R)-Pantothenate [periplasm] → Sodium [cytoplasm] + (R)-Pantothenate [cytoplasm]

397. Diphosphate exporter, periplasmatic
   Diphosphate [cytoplasm] → Diphosphate [periplasm]

398. Diphosphate diffusion extracellular to periplasm
   Diphosphate [extracellular] ⇌ Diphosphate [periplasm]

399. Phenylpropanoate diffusion extracellular to periplasm
   Phenylpropanoate [extracellular] ⇌ Phenylpropanoate [periplasm]

400. 3-phenylpropionate transport via proton symport, reversible, periplasmatic
   H+ [periplasm] + Phenylpropanoate [periplasm] ⇌ H+ [cytoplasm] + Phenylpropanoate [cytoplasm]

401. L-proline diffusion extracellular to periplasm
   L-proline [extracellular] ⇌ L-proline [periplasm]

402. Transport of Proline via Pat4, periplasmatic
   L-proline [periplasm] ⇌ L-proline [cytoplasm]

403. L-proline transport via ABC system, periplasmatic
   ATP [cytoplasm] + H2O [cytoplasm] + L-proline [periplasm] → ADP [cytoplasm] + H+ [cytoplasm] + phosphate [cytoplasm] + L-proline [cytoplasm]

404. L proline transport in via proton symport, periplasmatic
   H+ [periplasm] + L-proline [periplasm] → H+ [cytoplasm] + L-proline [cytoplasm]

405. Na+/Proline-L Symporter, periplasmatic
   Sodium [periplasm] + L-proline [periplasm] → Sodium [cytoplasm] + L-proline [cytoplasm]

406. Putrescine diffusion extracellular to periplasm
   Putrescine [extracellular] ⇌ Putrescine [periplasm]

407. Putrescine-ABC transport, periplasmatic, EC 3.6.3.31
   ATP [cytoplasm] + H2O [cytoplasm] + Putrescine [periplasm] → ADP [cytoplasm] + H+ [cytoplasm] + phosphate [cytoplasm] + Putrescine [cytoplasm]

408. R406 diffusion extracellular to periplasm
   R406 [extracellular] ⇌ R406 [periplasm]

409. R788 (Fostamatinib) diffusion extracellular to periplasm
   R788 (Fostamatinib) [extracellular] ⇌ R788 (Fostamatinib) [periplasm]

410. Raffinose diffusion extracellular to periplasm
   Raffinose [extracellular] ⇌ Raffinose [periplasm]

411. raffinose transport via ABC system (import), periplasmatic
   ATP [cytoplasm] + H2O [cytoplasm] + Raffinose [periplasm] → ADP [cytoplasm] + H+ [cytoplasm] + phosphate [cytoplasm] + Raffinose [cytoplasm]

412. Riboflavin diffusion extracellular to periplasm
   Riboflavin [extracellular] ⇌ Riboflavin [periplasm]

413. riboflavin transport in via proton symport reversible, periplasmatic
   H+ [periplasm] + Riboflavin [periplasm] ⇌ H+ [cytoplasm] + Riboflavin [cytoplasm]

414. D-ribose diffusion extracellular to periplasm
   D-ribose [extracellular] ⇌ D-ribose [periplasm]

415. D-ribose transport via ABC system, periplasmatic, EC 3.6.3.17
   ATP [cytoplasm] + H2O [cytoplasm] + D-ribose [periplasm] → ADP [cytoplasm] + H+ [cytoplasm] + phosphate [cytoplasm] + D-ribose [cytoplasm]

416. D-ribose transport out via ABC system, periplasmatic
   ATP [cytoplasm] + H2O [cytoplasm] + D-ribose [cytoplasm] → ADP [cytoplasm] + H+ [cytoplasm] + phosphate [cytoplasm] + D-ribose [periplasm]

417. L-Rhamnose diffusion extracellular to periplasm
   L-Rhamnose [extracellular] ⇌ L-Rhamnose [periplasm]

418. L-rhamnose transport via proton symport, periplasmatic
   H+ [periplasm] + L-Rhamnose [periplasm] ⇌ H+ [cytoplasm] + L-Rhamnose [cytoplasm]

419. Salicin diffusion extracellular to periplasm
   Salicin [extracellular] ⇌ Salicin [periplasm]

420. salicin transport via PEP:Pyr PTS, periplasmatic
   Phosphoenolpyruvate [cytoplasm] + Salicin [periplasm] → Pyruvate [cytoplasm] + Salicin 6-phosphate [cytoplasm]

421. D-glucitol diffusion extracellular to periplasm
   D-glucitol [extracellular] ⇌ D-glucitol [periplasm]

422. D sorbitol transport via PEPPyr PTS, periplasmatic
   Phosphoenolpyruvate [cytoplasm] + D-glucitol [periplasm] → Pyruvate [cytoplasm] + D-Sorbitol 6-phosphate [cytoplasm]

423. D-serine diffusion extracellular to periplasm
   D-serine [extracellular] ⇌ D-serine [periplasm]

424. d_Serine transport via proton symport, periplasmatic
   H+ [periplasm] + D-serine [periplasm] ⇌ H+ [cytoplasm] + D-serine [cytoplasm]

425. L-serine diffusion extracellular to periplasm
   L-serine [extracellular] ⇌ L-serine [periplasm]

426. Major Facilitator (Mfs) Tcdb:2.A.18.8.1, periplasmatic
   H+ [periplasm] + L-serine [periplasm] → H+ [cytoplasm] + L-serine [cytoplasm]

427. Major Facilitator (Mfs) Tcdb:2.A.1.44.1, periplasmatic
   L-serine [periplasm] ⇌ L-serine [cytoplasm]

428. Siroheme diffusion extracellular to periplasm
   Siroheme [extracellular] ⇌ Siroheme [periplasm]

429. Siroheme transport via ABC system, periplasmatic
   ATP [cytoplasm] + H2O [cytoplasm] + Siroheme [periplasm] → ADP [cytoplasm] + H+ [cytoplasm] + phosphate [cytoplasm] + Siroheme [cytoplasm]

430. sulfate diffusion extracellular to periplasm
   sulfate [extracellular] ⇌ sulfate [periplasm]

431. sulfate transport in via proton symport, periplasmatic
   H+ [periplasm] + sulfate [periplasm] ⇌ H+ [cytoplasm] + sulfate [cytoplasm]

432. sulfate transport via ABC system, periplasmatic, EC 3.6.3.25
   ATP [cytoplasm] + H2O [cytoplasm] + sulfate [periplasm] → ADP [cytoplasm] + H+ [cytoplasm] + phosphate [cytoplasm] + sulfate [cytoplasm]

433. Spermidine diffusion extracellular to periplasm
   Spermidine [extracellular] ⇌ Spermidine [periplasm]

434. spermidine transport via ABC system, periplasmatic, EC 3.6.3.31
   ATP [cytoplasm] + H2O [cytoplasm] + Spermidine [periplasm] → ADP [cytoplasm] + H+ [cytoplasm] + phosphate [cytoplasm] + Spermidine [cytoplasm]

435. L-Sorbose diffusion extracellular to periplasm
   L-Sorbose [extracellular] ⇌ L-Sorbose [periplasm]

436. L-sorbose transport via ABC system, periplasmatic
   ATP [cytoplasm] + H2O [cytoplasm] + L-Sorbose [periplasm] → ADP [cytoplasm] + H+ [cytoplasm] + phosphate [cytoplasm] + L-Sorbose [cytoplasm]

437. Stachyose diffusion extracellular to periplasm
   Stachyose [extracellular] ⇌ Stachyose [periplasm]

438. stachyose transport via ABC system (import), periplasmatic
   ATP [cytoplasm] + H2O [cytoplasm] + Stachyose [periplasm] → ADP [cytoplasm] + H+ [cytoplasm] + phosphate [cytoplasm] + Stachyose [cytoplasm]

439. Succinate diffusion extracellular to periplasm
   Succinate [extracellular] ⇌ Succinate [periplasm]

440. succinate transport via proton symport (2 H), periplasmatic
   2 H+ [periplasm] + Succinate [periplasm] → 2 H+ [cytoplasm] + Succinate [cytoplasm]

441. Succinate transport via diffusion, periplasmatic
   Succinate [cytoplasm] ⇌ Succinate [periplasm]

442. Succintate transport via proton symport (3 H), periplasmatic
   3 H+ [periplasm] + Succinate [periplasm] → 3 H+ [cytoplasm] + Succinate [cytoplasm]

443. Sucrose diffusion extracellular to periplasm
   Sucrose [extracellular] ⇌ Sucrose [periplasm]

444. sucrose transport via PEP:Pyr PTS, periplasmatic
   Phosphoenolpyruvate [cytoplasm] + Sucrose [periplasm] → Pyruvate [cytoplasm] + Sucrose 6-phosphate [cytoplasm]

445. sulfoacetate diffusion extracellular to periplasm
   sulfoacetate [extracellular] ⇌ sulfoacetate [periplasm]

446. sulfoacetate transport via ABC system, periplasmatic
   ATP [cytoplasm] + H2O [cytoplasm] + sulfoacetate [periplasm] → ADP [cytoplasm] + H+ [cytoplasm] + phosphate [cytoplasm] + sulfoacetate [cytoplasm]

447. Taurine diffusion extracellular to periplasm
   Taurine [extracellular] ⇌ Taurine [periplasm]

448. taurine transport via ABC system, periplasmatic, EC 3.6.3.36
   ATP [cytoplasm] + H2O [cytoplasm] + Taurine [periplasm] → ADP [cytoplasm] + H+ [cytoplasm] + phosphate [cytoplasm] + Taurine [cytoplasm]

449. Taurocholate diffusion extracellular to periplasm
   taurocholate [extracellular] ⇌ taurocholate [periplasm]

450. taurochenodeoxycholate diffusion extracellular to periplasm
   taurochenodeoxycholate [extracellular] ⇌ taurochenodeoxycholate [periplasm]

451. Taurodeoxycholic acid diffusion extracellular to periplasm
   Taurodeoxycholic acid [extracellular] ⇌ Taurodeoxycholic acid [periplasm]

452. Thiamin diffusion extracellular to periplasm
   Thiamin [extracellular] ⇌ Thiamin [periplasm]

453. thiamine transport via ABC system, periplasmatic
   ATP [cytoplasm] + H2O [cytoplasm] + Thiamin [periplasm] → ADP [cytoplasm] + H+ [cytoplasm] + phosphate [cytoplasm] + Thiamin [cytoplasm]

454. Thiamine Transport in via Proton Antiport, periplasmatic
   H+ [cytoplasm] + Thiamin [periplasm] ⇌ H+ [periplasm] + Thiamin [cytoplasm]

455. L-threonine diffusion extracellular to periplasm
   L-threonine [extracellular] ⇌ L-threonine [periplasm]

456. L-threonine reversible transport via proton symport, periplasmatic
   H+ [periplasm] + L-threonine [periplasm] ⇌ H+ [cytoplasm] + L-threonine [cytoplasm]

457. Thymidine diffusion extracellular to periplasm
   Thymidine [extracellular] ⇌ Thymidine [periplasm]

458. Thymidine Transport in via Proton Symport Reversible, periplasmatic
   H+ [periplasm] + Thymidine [periplasm] ⇌ H+ [cytoplasm] + Thymidine [cytoplasm]

459. Trimethylamine N-oxide diffusion extracellular to periplasm
   Trimethylamine N-oxide [extracellular] ⇌ Trimethylamine N-oxide [periplasm]

460. trimethylamine diffusion extracellular to periplasm
   trimethylamine [extracellular] ⇌ trimethylamine [periplasm]

461. Trimethylamine transport via proton symport, reversible, periplasmatic
   H+ [periplasm] + trimethylamine [periplasm] ⇌ H+ [cytoplasm] + trimethylamine [cytoplasm]

462. Trehalose diffusion extracellular to periplasm
   Trehalose [extracellular] ⇌ Trehalose [periplasm]

463. trehalose transport via PEP:Pyr PTS, periplasmatic, EC 2.7.1.69
   Phosphoenolpyruvate [cytoplasm] + Trehalose [periplasm] → Pyruvate [cytoplasm] + alpha,alpha-Trehalose 6-phosphate [cytoplasm]

464. L-tryptophan diffusion extracellular to periplasm
   L-tryptophan [extracellular] ⇌ L-tryptophan [periplasm]

465. L-tryptophan reversible transport via proton symport, periplasmatic
   H+ [periplasm] + L-tryptophan [periplasm] ⇌ H+ [cytoplasm] + L-tryptophan [cytoplasm]

466. thiosulfate(2-) diffusion extracellular to periplasm
   thiosulfate(2-) [extracellular] ⇌ thiosulfate(2-) [periplasm]

467. thiosulfate transport via ABC system, periplasmatic, EC 3.6.3.25
   ATP [cytoplasm] + H2O [cytoplasm] + thiosulfate(2-) [periplasm] → ADP [cytoplasm] + H+ [cytoplasm] + phosphate [cytoplasm] + thiosulfate(2-) [cytoplasm]

468. tetradecanoate (n-C14:0) diffusion extracellular to periplasm
   tetradecanoate (n-C14:0) [extracellular] ⇌ tetradecanoate (n-C14:0) [periplasm]

469. Tetradecanoate transport via proton symport, periplasmatic
   H+ [periplasm] + tetradecanoate (n-C14:0) [periplasm] → H+ [cytoplasm] + tetradecanoate (n-C14:0) [cytoplasm]

470. tyraminium diffusion extracellular to periplasm
   Tyramine [extracellular] ⇌ Tyramine [periplasm]

471. Tyramine transport in via proton symport reversible, periplasmatic
   H+ [periplasm] + Tyramine [periplasm] ⇌ H+ [cytoplasm] + Tyramine [cytoplasm]

472. L-tyrosine diffusion extracellular to periplasm
   L-tyrosine [extracellular] ⇌ L-tyrosine [periplasm]

473. L-tyrosine reversible transport via proton symport, periplasmatic
   H+ [periplasm] + L-tyrosine [periplasm] ⇌ H+ [cytoplasm] + L-tyrosine [cytoplasm]

474. uracil diffusion extracellular to periplasm
   uracil [extracellular] ⇌ uracil [periplasm]

475. uracil transport in via proton symport, periplasmatic
   H+ [periplasm] + uracil [periplasm] → H+ [cytoplasm] + uracil [cytoplasm]

476. Urea diffusion extracellular to periplasm
   Urea [extracellular] ⇌ Urea [periplasm]

477. Urea Transport via Facilitate Diffusion, periplasmatic
   Urea [periplasm] ⇌ Urea [cytoplasm]

478. Uridine diffusion extracellular to periplasm
   Uridine [extracellular] ⇌ Uridine [periplasm]

479. Uridine Transport in via Proton Symport Reversible, periplasmatic
   H+ [periplasm] + Uridine [periplasm] ⇌ H+ [cytoplasm] + Uridine [cytoplasm]

480. L-valine diffusion extracellular to periplasm
   L-valine [extracellular] ⇌ L-valine [periplasm]

481. L-valine transport via ABC system, periplasmatic
   ATP [cytoplasm] + H2O [cytoplasm] + L-valine [periplasm] → ADP [cytoplasm] + H+ [cytoplasm] + phosphate [cytoplasm] + L-valine [cytoplasm]

482. L-valine reversible transport via proton symport, periplasmatic
   H+ [periplasm] + L-valine [periplasm] ⇌ H+ [cytoplasm] + L-valine [cytoplasm]

483. L-Valine Transport in via Sodium Symport, periplasmatic
   Sodium [periplasm] + L-valine [periplasm] → Sodium [cytoplasm] + L-valine [cytoplasm]

484. Xanthine diffusion extracellular to periplasm
   Xanthine [extracellular] ⇌ Xanthine [periplasm]

485. xanthine transport in via proton symport, periplasmatic
   H+ [periplasm] + Xanthine [periplasm] → H+ [cytoplasm] + Xanthine [cytoplasm]

486. Xylooligosaccharide, xylotetraose diffusion extracellular to periplasm
   Xylooligosaccharide, xylotetraose [extracellular] ⇌ Xylooligosaccharide, xylotetraose [periplasm]

487. Xylotetraose transport via ABC system, periplasmatic
   ATP [cytoplasm] + H2O [cytoplasm] + Xylooligosaccharide, xylotetraose [periplasm] → ADP [cytoplasm] + H+ [cytoplasm] + phosphate [cytoplasm] + Xylooligosaccharide, xylotetraose [cytoplasm]

488. aldehydo-D-xylose diffusion extracellular to periplasm
   aldehydo-D-xylose [extracellular] ⇌ aldehydo-D-xylose [periplasm]

489. D-xylose transport via ABC system, periplasmatic
   ATP [cytoplasm] + H2O [cytoplasm] + aldehydo-D-xylose [periplasm] → ADP [cytoplasm] + H+ [cytoplasm] + phosphate [cytoplasm] + aldehydo-D-xylose [cytoplasm]

490. D-Xylose Reversible Transport, periplasmatic
   aldehydo-D-xylose [periplasm] ⇌ aldehydo-D-xylose [cytoplasm]

491. Zinc diffusion extracellular to periplasm
   Zinc [extracellular] ⇌ Zinc [periplasm]

492. zinc transport via ABC system, periplasmatic, EC 3.6.3.5
   ATP [cytoplasm] + H2O [cytoplasm] + Zinc [periplasm] → ADP [cytoplasm] + H+ [cytoplasm] + phosphate [cytoplasm] + Zinc [cytoplasm]

Subsystem: Transport, periplasmatic